L_helveticus_CNRZ32 (BioSystemsUM/lab_models): Valine, leucine, and isoleucine metabolism
Organism: an organism or community that the file does not name
3 reactions and 1 gene.
The model file names no subsystems; reactions are grouped by the subsystem or pathway that their identifiers have in BiGG, VMH, KEGG or MetaCyc, so a group may be only a fragment of its pathway.

1. Leucine transaminase (LEUTA), EC 2.6.1.42, 2.6.1.6, 2.6.1.67
   2-Oxoglutarate + L-Leucine ⇌ 4-Methyl-2-oxopentanoate + L-Glutamate  (cytoplasm)
   Genes: LHE_RS19325

2. Isoleucine transaminase (ILETA), EC 2.6.1.42
   2-Oxoglutarate + L-Isoleucine ⇌ (S)-3-Methyl-2-oxopentanoate + L-Glutamate  (cytoplasm)
   Genes: LHE_RS19325

3. Valine transaminase (VALTA), EC 2.6.1.42, 2.6.1.6
   2-Oxoglutarate + L-Valine ⇌ 3-Methyl-2-oxobutanoate + L-Glutamate  (cytoplasm)
   Genes: LHE_RS19325